KBase model GCF_000092505.1: Riboflavin metabolism
Organism: Leuconostoc kimchii IMSNU 11154
9 reactions and 4 genes.
The model file names no subsystems; reactions are grouped by the subsystem or pathway that their identifiers have in BiGG, VMH, KEGG or MetaCyc, so a group may be only a fragment of its pathway.

reaction | equation | compartment | EC | gene rule | PMID
D-ribulose 5-phosphate formate-lyase (L-3,4-dihydroxybutan-2-one 4-phosphate-forming) | D-Ribulose5-phosphate => Formate + H+ + 3-4-dihydroxy-2-butanone4-phosphate | cytosol | 4.1.99.12 | LKI_RS10460 | -
5-amino-6-(D-ribitylamino)uracil butanedionetransferase | 4--1-D-Ribitylamino-5-aminouracil + 3-4-dihydroxy-2-butanone4-phosphate <=> 2 H2O + Phosphate + H+ + 6-7-Dimethyl-8--1-D-ribityllumazine | cytosol | 2.5.1.78 | LKI_RS10465 | -
6,7-Dimethyl-8-(1-D-ribityl)lumazine:6,7-dimethyl-8-(1-D-ribityl)lumazine 2,3-butanediyltransferase | H+ + 2 6-7-Dimethyl-8--1-D-ribityllumazine => Riboflavin + 4--1-D-Ribitylamino-5-aminouracil | cytosol | 2.5.1.9 | LKI_RS10455 | -
ATP:riboflavin 5'-phosphotransferase | ATP + Riboflavin <=> ADP + FMN + H+ | cytosol | 2.7.1.26 | LKI_RS09630 | -
ATP:FMN adenylyltransferase | ATP + FMN => PPi + FAD | cytosol | 2.7.7.2 | LKI_RS09630 | -
GTP 7,8-8,9-dihydrolase (diphosphate-forming) | 3 H2O + GTP => PPi + Formate + 3 H+ + 2,5-Diamino-6-(5'-phosphoribosylamino)-4-pyrimidineone | cytosol | 3.5.4.25 | LKI_RS10460 | -
2,5-Diamino-6-hydroxy-4-(5-phosphoribosylamino)-pyrimidine 2-aminohydrolase | H2O + H+ + 2,5-Diamino-6-(5'-phosphoribosylamino)-4-pyrimidineone => NH3 + 5-Amino-6--5-phosphoribosylaminouracil | cytosol | 3.5.4.26 | - | -
5-amino-6-(5-phosphoribitylamino)uracil:NADP+ 1'-oxidoreductase | NADPH + H+ + 5-Amino-6--5-phosphoribosylaminouracil => NADP + 5-Amino-6--5-phosphoribitylaminouracil | cytosol | 1.1.1.193 | - | -
pyrimidine phosphatase | H2O + 5-Amino-6--5-phosphoribitylaminouracil => Phosphate + 4--1-D-Ribitylamino-5-aminouracil | cytosol | 3.1.3.-, 3.1.3.104 | - | -

Genes: LKI_RS10460, LKI_RS09630, LKI_RS10465, LKI_RS10455